output_orthofinder_from_IAI1 (PaulineGHG/aucomana): tetrapyrrole biosynthesis I (from glutamate)
Organism: an organism or community that the file does not name
6 reactions and 7 genes.

1. glutamyl-tRNA synthetase (GLURS-RXN)
   ATP + a tRNAglu + L-glutamate → an L-glutamyl-[tRNAGlu] + diphosphate + AMP  (cytosol)
   Genes: (EC042_0708) or (EC042_2616)

2. glutamyl tRNA reductase (GLUTRNAREDUCT-RXN)
   H+ + an L-glutamyl-[tRNAGlu] + NADPH → (S)-4-amino-5-oxopentanoate + NADP+ + a tRNAglu  (cytosol)
   Genes: EC042_1267

3. glutamate-1-semialdehyde aminotransferase (aminomutase) (GSAAMINOTRANS-RXN)
   (S)-4-amino-5-oxopentanoate → 5-aminolevulinate  (cytosol)
   Genes: EC042_0154

4. porphobilinogen synthase (PORPHOBILSYNTH-RXN)
   2 5-aminolevulinate → 2 H2O + H+ + porphobilinogen  (cytosol)
   Genes: EC042_0403

5. hydroxymethylbilane synthase (OHMETHYLBILANESYN-RXN)
   4 porphobilinogen + H2O → preuroporphyrinogen + 4 ammonium  (cytosol)
   Genes: EC042_4180

6. uroporphyrinogen III synthase (UROGENIIISYN-RXN)
   preuroporphyrinogen → H2O + uroporphyrinogen-III  (cytosol)
   Genes: EC042_4179

Genes: EC042_0708, EC042_2616, EC042_1267, EC042_0154, EC042_4180, EC042_0403, EC042_4179